ModelinRefCondition_mlthf_c (bgoli/cbmpy-dev): Methylglyoxal Metabolism
Organism: an organism or community that the file does not name
3 reactions.
The model file names no subsystems; reactions are grouped by the subsystem or pathway that their identifiers have in BiGG, VMH, KEGG or MetaCyc, so a group may be only a fragment of its pathway.

1. methylglyoxal synthase (MGSA), EC 4.2.3.3
   Dihydroxyacetone phosphate => Phosphate + Methylglyoxal  (cytosol)

2. lactoylglutathione lyase (LGTHL), EC 4.4.1.5
   Reduced glutathione + Methylglyoxal <=> (R)-S-Lactoylglutathione  (cytosol)

3. hydroxyacylglutathione hydrolase (GLYOX), EC 3.1.2.6
   H2O + (R)-S-Lactoylglutathione => H+ + Reduced glutathione + D-Lactate  (cytosol)